One subsystem of 2702.181 (emmamglass/bacterialvaginosis_interactions), a genome-scale metabolic model of Gardnerella vaginalis: 62 reactions.
The model file names no subsystems; reactions are grouped by the subsystem or pathway that their identifiers have in BiGG, VMH, KEGG or MetaCyc, so a group may be only a fragment of its pathway.

reaction | equation | compartment | EC | gene rule | PMID
dAMP transport via diffusion (extracellular to periplasm) | dAMP [extracellular] <=> dAMP [cytosol] | several | - | - | -
Mg2+-Importing Atpase | H2O [extracellular] + Mg [extracellular] + ATP [cytosol] => ADP [cytosol] + Phosphate [cytosol] + H+ [cytosol] + Mg [cytosol] | several | 3.6.3.2, 7.2.2.m | - | -
ATP phosphohydrolase (disaccharide-importing) | Cellotetraose [extracellular] + H2O [extracellular] + ATP [cytosol] => Cellotetraose [cytosol] + ADP [cytosol] + Phosphate [cytosol] + H+ [cytosol] | several | 3.6.3.18 | - | -
Quinolinate reversible mitochondrial transport | Quinolinate [extracellular] <=> Quinolinate [cytosol] | several | - | - | -
Acyl-[acyl-carrier-protein] transporter | hexadecanoyl-acp [extracellular] <=> hexadecanoyl-acp [cytosol] | several | - | - | -
Fe (III) Reductase (methylmenaquinone 7: 2H per 2 e-) | 2 fe3 [extracellular] + methymenaquinol 7 [extracellular] <=> 2 Fe2+ [cytosol] + methylmenaquinone 7 [cytosol] + 2 H+ [cytosol] | several | - | - | -
Sulfite Reductase (methylmenaquinone) | Sulfite [extracellular] + 3 methymenaquinol 7 [extracellular] <=> 3 H2O [cytosol] + H2S [cytosol] + 3 methylmenaquinone 7 [cytosol] | several | - | - | -
Tetrathionate Reductase | Tetrathionate [extracellular] + methymenaquinol 7 [extracellular] <=> 2 H2S2O3 [cytosol] + methylmenaquinone 7 [cytosol] | several | - | - | -
Co(III) Reductase: S. oneidensis | methymenaquinol 7 [extracellular] + 2 Co3+ [extracellular] <=> 2 H+ [cytosol] + 2 Co2+ [cytosol] + methylmenaquinone 7 [cytosol] | several | - | - | -
cobalt (Co+2) transport via diffusion (extracellular to periplasm) | Co2+ [extracellular] <=> Co2+ [cytosol] | several | - | - | -
Acyl-[acyl-carrier-protein] transporter, mitochondrial | Acetyl-ACP [extracellular] <=> Acetyl-ACP [cytosol] | several | - | - | -
5-Methyltetrahydrofolate mitochondrial transport via diffusion | 5-Methyltetrahydrofolate [extracellular] <=> 5-Methyltetrahydrofolate [cytosol] | several | - | - | -
all-trans-Octaprenyl diphosphate | Farnesylfarnesylgeraniol [extracellular] <=> Farnesylfarnesylgeraniol [cytosol] | several | - | - | -
Farnesyl Pyrophosphate Transport | Farnesyldiphosphate [extracellular] <=> Farnesyldiphosphate [cytosol] | several | - | - | -
sphinganine 1-phosphate endoplasmic reticular transport | Sphinganine 1-phosphate [extracellular] <=> Sphinganine 1-phosphate [cytosol] | several | - | - | -
3-methyl-2-oxobutanoate transport, diffusion, mitochondrial | 3-Methyl-2-oxobutanoate [extracellular] <=> 3-Methyl-2-oxobutanoate [cytosol] | several | - | - | -
Abc-Type Manganese Permease Complex | Mn2+ [extracellular] + H2O [extracellular] + ATP [cytosol] <=> Mn2+ [cytosol] + ADP [cytosol] + Phosphate [cytosol] + H+ [cytosol] | several | 3.6.3.35, 3.A.1.15.-, 7.2.2.c | - | -
UDP-N-acetyl-D-glucosamine transport via diffusion (extracellular to periplasm) | UDP-N-acetylglucosamine [extracellular] <=> UDP-N-acetylglucosamine [cytosol] | several | - | - | -
calcium efflux  via ABC system | Ca2+ [extracellular] + H2O [extracellular] + ATP [cytosol] <=> Ca2+ [cytosol] + ADP [cytosol] + Phosphate [cytosol] + H+ [cytosol] | several | 3.6.3.-, 3.6.3.8, 7.2.2.h | - | -
fructoselysine transporter via diffusion (extracellular) | fructoselysine [extracellular] <=> fructoselysine [cytosol] | several | - | - | -
Fructoselysine transport via proton symport (periplasm) | fructoselysine [extracellular] + H+ [extracellular] <=> H+ [cytosol] + fructoselysine [cytosol] | several | - | - | -
rxn11080 | L-Cystine [extracellular] + H2O [extracellular] + ATP [cytosol] => ADP [cytosol] + Phosphate [cytosol] + H+ [cytosol] + L-Cystine [cytosol] | several | 3.A.1.3.- | - | -
Dipeptide transport (ala-gln) | L-ala-L-gln [extracellular] <=> L-ala-L-gln [cytosol] | several | - | - | -
sulfate transport exchange via proton symport | H+ [extracellular] + Sulfite [extracellular] <=> H+ [cytosol] + Sulfite [cytosol] | several | - | - | -
L-Prolinylglycine transport via diffusion (extracellular to periplasm) | L-Prolinylglycine [extracellular] <=> L-Prolinylglycine [cytosol] | several | - | - | -
Dicarboxylate/tricarboxylate carrier (oaa:akg) | 2-Oxoglutarate [extracellular] + Oxaloacetate [extracellular] <=> 2-Oxoglutarate [cytosol] + Oxaloacetate [cytosol] | several | - | - | -
JM_Cre_733 | Oxaloacetate [extracellular] + H+ [extracellular] + Citrate [extracellular] <=> Oxaloacetate [cytosol] + H+ [cytosol] + Citrate [cytosol] | several | - | - | -
rxn46442_c | Malonate [extracellular] + H+ [extracellular] + Na+ [extracellular] <=> CO2 [cytosol] + Acetate [cytosol] + Na+ [cytosol] | several | 7.2.4.d | - | -
Dipeptide transport (ala-his) | L-ala-L-his [extracellular] <=> L-ala-L-his [cytosol] | several | - | - | -
TRANS-RXN0-479.cp | Selenite [extracellular] + H2O [extracellular] + ATP [cytosol] <=> ADP [cytosol] + Phosphate [cytosol] + H+ [cytosol] + Selenite [cytosol] | several | - | - | -
TRANS-RXN0-480.cp | Selenocysteine [extracellular] <=> Selenocysteine [cytosol] | several | - | - | -
3-Methyl-2-oxopentanoate transport, diffusion, mitochondrial | 3MOP [extracellular] <=> 3MOP [cytosol] | several | - | - | -
Intracellular_FADH2_transport | FADH2 [extracellular] <=> FADH2 [cytosol] | several | - | - | -
Mitochondrial thiamine pyrophosphate carrier 1 | TPP [extracellular] <=> TPP [cytosol] | several | - | - | -
Transport of dethiobiotin, mitochondrial | Dethiobiotin [extracellular] <=> Dethiobiotin [cytosol] | several | - | - | -
Dipeptide transport (met-ala) | L-met-L-ala [extracellular] <=> L-met-L-ala [cytosol] | several | - | - | -
- | Malonyl-CoA [extracellular] <=> Malonyl-CoA [cytosol] | several | - | - | -
catechol transport via diffusion (extracellular to periplasm) | Catechol [extracellular] <=> Catechol [cytosol] | several | - | - | -
Dipeptide transport via ABC system (ala-leu) | L-ala-L-leu [extracellular] + H2O [extracellular] + ATP [cytosol] <=> ADP [cytosol] + Phosphate [cytosol] + H+ [cytosol] + L-ala-L-leu [cytosol] | several | - | - | -
D-alanyl-D-alanine (DalaDala) transport via diffusion (extracellular to periplasm) | Ala-Ala [extracellular] <=> Ala-Ala [cytosol] | several | - | - | -
fatty acid peroxisomal transport via ABC system | Tetradecenoyl-CoA [extracellular] + H2O [extracellular] + ATP [cytosol] <=> ADP [cytosol] + Phosphate [cytosol] + H+ [cytosol] + Tetradecenoyl-CoA [cytosol] | several | - | - | -
LalaDgluMdapDala (pentapeptide) transport via diffusion (extracellular to periplasm) | L-alanine-D-glutamate-meso-2,6-diaminoheptanedioate-D-alanine [extracellular] <=> L-alanine-D-glutamate-meso-2,6-diaminoheptanedioate-D-alanine [cytosol] | several | - | - | -
fatty acid peroxisomal transport | tetracosanoate [extracellular] <=> tetracosanoate [cytosol] | several | - | - | -
Chloride/Proton Antiport | 2 Cl- [extracellular] + H+ [extracellular] <=> H+ [cytosol] + 2 Cl- [cytosol] | several | - | - | -
Cotransport of L-alanine and H+ | 2 L-Alanine [extracellular] + 2 H+ [extracellular] <=> 2 L-Alanine [cytosol] + 2 H+ [cytosol] | several | - | - | -
L-Lysine Transport Out Via Proton Antiport Reversible | L-Lysine [extracellular] + H+ [extracellular] <=> L-Lysine [cytosol] + H+ [cytosol] | several | - | - | -
Cotransport of L-serine and H+ | 2 L-Serine [extracellular] + 2 H+ [extracellular] <=> 2 L-Serine [cytosol] + 2 H+ [cytosol] | several | - | - | -
Aspartate:Na+ symporter | L-Aspartate [extracellular] + Na+ [extracellular] <=> L-Aspartate [cytosol] + Na+ [cytosol] | several | - | - | -
Trans-Rxnbwi-115637.Ce.Maizeexp.Tyr_Tyr | L-Tyrosine [extracellular] + H+ [extracellular] <=> H+ [cytosol] + L-Tyrosine [cytosol] | several | 2.A.3.1.- | - | -
Cotransport of L-leucine and H+ | 2 H+ [extracellular] + 2 L-Leucine [extracellular] <=> 2 H+ [cytosol] + 2 L-Leucine [cytosol] | several | - | - | -
L-Valine Transport In Via Sodium Symport | L-Valine [extracellular] + Na+ [extracellular] <=> L-Valine [cytosol] + Na+ [cytosol] | several | - | - | -
L-threonine  via sodium symport (periplasm) | L-Threonine [extracellular] + Na+ [extracellular] <=> L-Threonine [cytosol] + Na+ [cytosol] | several | - | - | -
Asparagine/Na+ symporter | L-Asparagine [extracellular] + Na+ [extracellular] <=> L-Asparagine [cytosol] + Na+ [cytosol] | several | - | - | -
Cotransport of L-histidine and H+ | 2 H+ [extracellular] + 2 L-Histidine [extracellular] <=> 2 H+ [cytosol] + 2 L-Histidine [cytosol] | several | - | - | -
Cotransport of L-phenylalanine and H+ | 2 L-Phenylalanine [extracellular] + 2 H+ [extracellular] <=> 2 L-Phenylalanine [cytosol] + 2 H+ [cytosol] | several | - | - | -
L-Isoleucine Transport In Via Sodium Symport | L-Isoleucine [extracellular] + Na+ [extracellular] <=> L-Isoleucine [cytosol] + Na+ [cytosol] | several | - | - | -
Cotransport of L-glycine and H+ | 2 Glycine [extracellular] + 2 H+ [extracellular] <=> 2 Glycine [cytosol] + 2 H+ [cytosol] | several | - | - | -
sodium independent glutamine/arginine exchange | L-Arginine [extracellular] + L-Glutamine [extracellular] <=> L-Arginine [cytosol] + L-Glutamine [cytosol] | several | - | - | -
- | L-Glutamate [extracellular] + L-Proline [extracellular] <=> L-Glutamate [cytosol] + L-Proline [cytosol] | several | - | - | -
Cotransport of L-cysteine and H+ | 2 H+ [extracellular] + 2 L-Cysteine [extracellular] <=> 2 H+ [cytosol] + 2 L-Cysteine [cytosol] | several | - | - | -
Cotransport of L-methionine and H+ | 2 L-Methionine [extracellular] + 2 H+ [extracellular] <=> 2 L-Methionine [cytosol] + 2 H+ [cytosol] | several | - | - | -
tryptophan uptake | L-Tryptophan [extracellular] <=> L-Tryptophan [cytosol] | several | - | - | -

Subsystem: Transport